Cardiolipin Biosynthesis CL(14:0/18:1(11Z)/20:0/20:3(8Z,11Z,14Z)) (SMP0083171, PW084189)

Organism: Caenorhabditis elegans
Category: Metabolic

Reactions and transport:
1. NADH + Dihydroxyacetone phosphate + Hydrogen Ion => NAD + Glycerol 3-phosphate; catalysed by Glycerol-3-phosphate dehydrogenase [NAD(+)], cytoplasmic (gpdh-2)
2. Tetradecanoyl-CoA + Glycerol 3-phosphate => Coenzyme A + LPA(14:0/0:0); catalysed by Probable glycerol-3-phosphate acyltransferase, mitochondrial (acl-6)
3. LPA(14:0/0:0) + cis-Vaccenoyl-CoA => Coenzyme A + PA(14:0/18:1(11Z)); catalysed by Putative 1-acyl-sn-glycerol-3-phosphate acyltransferase acl-1 (acl-1)
4. Transport: PA(14:0/18:1(11Z)) [Mitochondrial Outer Membrane] => PA(14:0/18:1(11Z)) [Mitochondrial Inner Membrane]
5. Cytidine triphosphate + PA(14:0/18:1(11Z)) => CDP-DG(14:0/18:1(11Z)) + Pyrophosphate; catalysed by Phosphatidate cytidylyltransferase (cdgs-1); EC 2.7.7.41
6. CDP-DG(14:0/18:1(11Z)) + Glycerol 3-phosphate => Cytidine monophosphate + PGP(14:0/18:1(11Z)); catalysed by CDP-diacylglycerol--glycerol-3-phosphate 3-phosphatidyltransferase (pgs-1); EC 2.7.8.5
7. Water + PGP(14:0/18:1(11Z)) => Phosphate + PG(14:0/18:1(11Z)); catalysed by Uncharacterized protein (F13D11.3)
8. CDP-DG(20:0/20:3(8Z,11Z,14Z)) + PG(14:0/18:1(11Z)) => Cytidine monophosphate + CL(14:0/18:1(11Z)/20:0/20:3(8Z,11Z,14Z)); catalysed by Probable cardiolipin synthase (CMP-forming) (crls-1)

Linked pathways:
Glycolysis via Dihydroxyacetone phosphate

Proteins:
Probable glycerol-3-phosphate dehydrogenase 2 (gpdh-2, P34517); Probable cardiolipin synthase (CMP-forming) (crls-1, O01916); Uncharacterized protein (F13D11.3, Q19388); CDP-diacylglycerol--glycerol-3-phosphate 3-phosphatidyltransferase (pgs-1, Q9BL79); Phosphatidate cytidylyltransferase (cdgs-1, P53439); Putative 1-acyl-sn-glycerol-3-phosphate acyltransferase acl-1 (acl-1, Q93841); Probable glycerol-3-phosphate acyltransferase, mitochondrial (acl-6, Q22949)

Metabolites:
CDP-DG(14:0/18:1(11Z)); CDP-DG(20:0/20:3(8Z,11Z,14Z)); CL(14:0/18:1(11Z)/20:0/20:3(8Z,11Z,14Z)); Coenzyme A; Cytidine monophosphate; Cytidine triphosphate; Dihydroxyacetone phosphate; Glycerol 3-phosphate; Hydrogen Ion; LPA(14:0/0:0); NAD; NADH; PA(14:0/18:1(11Z)); PG(14:0/18:1(11Z)); PGP(14:0/18:1(11Z)); Phosphate; Pyrophosphate; Tetradecanoyl-CoA; Water; cis-Vaccenoyl-CoA

Summary:
Cardiolipin (CL) is an important component of the inner mitochondrial membrane where it constitutes about 20% of the total lipid composition. It is essential for the optimal function of numerous enzymes that are involved in mitochondrial energy metabolism (Wikipedia). Cardiolipin biosynthesis occurs mainly in the mitochondria, but there also exists an alternative synthesis route for CDP-diacylglycerol that takes place in the endoplasmic reticulum. This second route may supplement this pathway. All membrane-localized enzymes are coloured dark green in the image. First, dihydroxyacetone phosphate (or glycerone phosphate) from glycolysis is used by the cytosolic enzyme glycerol-3-phosphate dehydrogenase [NAD(+)] to synthesize sn-glycerol 3-phosphate. Second, the mitochondrial outer membrane enzyme glycerol-3-phosphate acyltransferase esterifies an acyl-group to the sn-1 position of sn-glycerol 3-phosphate to form 1-acyl-sn-glycerol 3-phosphate (lysophosphatidic acid or LPA). Third, the enzyme 1-acyl-sn-glycerol-3-phosphate acyltransferase converts LPA into phosphatidic acid (PA or 1,2-diacyl-sn-glycerol 3-phosphate) by esterifying an acyl-group to the sn-2 position of the glycerol backbone. PA is then transferred to the inner mitochondrial membrane to continue cardiolipin synthesis. Fourth, magnesium-dependent phosphatidate cytidylyltransferase catalyzes the conversion of PA into CDP-diacylglycerol. Fifth, CDP-diacylglycerol--glycerol-3-phosphate 3-phosphatidyltransferase synthesizes phosphatidylglycerophosphate (PGP). Sixth, phosphatidylglycerophosphatase and protein-tyrosine phosphatase dephosphorylates PGP to form phosphatidylglycerol (PG). Last, cardiolipin synthase catalyzes the synthesis of cardiolipin by transferring a phosphatidyl group from a second CDP-diacylglycerol to PG.